AGORA2 Enterococcus faecalis HIP11704: Vitamin B12 metabolism
Organism: Enterococcus faecalis HIP11704
12 reactions and 2 genes.

reaction | equation | compartment | EC | gene rule | PMID
ADCOBASr: adenosylcobinamide amidohydrolase | adenosyl-cobyric acid + 1-Aminopropan-2-ol ⇌ Adenosyl cobinamide + H2O | cytosol | 3.5.1.90 | WP_002371320.1 | -
ADOCBIK: Adenosyl cobinamide kinase | Adenosyl cobinamide + ATP → Adenosyl cobinamide phosphate + ADP + H+ | cytosol | 2.7.1.156 | - | -
ACBIPGT: Adenosyl cobinamide phosphate guanyltransferase | Adenosyl cobinamide phosphate + GTP + H+ → Adenosine-GDP-cobinamide + Diphosphate | cytosol | 2.7.1.156 | - | -
ADOCBLS: Adenosylcobalamin 5-phosphate synthase | Adenosine-GDP-cobinamide + N1-(alpha-D-ribosyl)-5,6-dimethylbenzimidazole → Adenosylcobalamin + GMP + H+ | cytosol | 3.1.3.73 | - | -
CBIAT: Cobinamide adenyltransferase | ATP + Cobinamide + H+ ⇌ Adenosyl cobinamide + triphosphate(5-) | cytosol | 2.5.1.17 | - | -
CPPPGO2: Oxygen Independent coproporphyrinogen-III oxidase | 2 S-Adenosyl-L-methionine + Coproporphyrinogen III → 2 CO2 + 2 5-Deoxyadenosine + 2 L-methionine + Protoporphyrinogen IX | cytosol | 1.3.99.22 | - | -
PPPGO3: protoporphyrinogen oxidase (anaerobic) | 3 Fumarate + Protoporphyrinogen IX → Protoporphyrin + 3 Succinate | cytosol | 1.3.3.4 | - | -
CYRDAAT: cob(I)yrinic acid a,c-diamide adenosyltransferase | ATP + Cob(I)yrinate a,c diamide + H+ → Adenosyl cobyrinate diamide + triphosphate(5-) | cytosol | 2.5.1.17 | 565646.5.2169_31.peg | -
RZ5PP: alpha-ribazole 5-phosphate phosphatase | N1-(5-Phospho-alpha-D-ribosyl)-5,6-dimethylbenzimidazole + H2O → phosphate + N1-(alpha-D-ribosyl)-5,6-dimethylbenzimidazole | cytosol | 3.1.3.- | - | -
UPP3MT: uroporphyrinogen methyltransferase | 2 S-Adenosyl-L-methionine + Uroporphyrinogen III → 2 S-Adenosyl-L-homocysteine + dihydrosirohydrochlorin + H+ | cytosol | 2.1.1.107 | - | -
SHCHD2: sirohydrochlorin dehydrogenase (NAD) | dihydrosirohydrochlorin + NAD+ → H+ + NADH + sirohydrochlorin | cytosol | 1.3.1.76, 2.1.1.107 | - | -
SHCHF: sirohydrochlorin ferrochelatase | Fe2+ + sirohydrochlorin → 3 H+ + Siroheme | cytosol | 2.1.1.107, 1.3.1.76, 4.99.1.4 | - | -